Linoleic acid metabolism in Helicobacter pylori PeCan18
Subsystem of Path2Models BMID000000142555, a genome-scale metabolic model of Helicobacter pylori PeCan18. It holds 1 reaction and 1 gene.
The model assigns no subsystems; reactions are grouped by the KEGG pathway of their KEGG reaction, so a group may be only a fragment of its pathway. Arrows are two-way because the pipeline did not curate directions.

reaction | equation | compartment | EC | gene rule | PMID
Phosphatidylcholine 2-acylhydrolase | linoleate + 1-acylglycerophosphocholine <-> a 1,2-diacyl-sn-glycero-3-phosphocholine + H2O | intracellular | 3.1.1.4 | HPPC18_02380 | -